bin_145 (David-Lee86/min-com-choc): L-asparagine biosynthesis III (tRNA-dependent)
Organism: an organism or community that the file does not name
4 reactions.

1. L-Glutamine amidohydrolase (GLUTAMIN-RXN)
   L-glutamine + H2O -> L-glutamate + ammonia + H+  (cytosol)

2. Aspartate--tRNA ligase (RXN490-3616)
   tRNAAsn + L-aspartate + ATP -> an L-aspartyl-[tRNAAsn] + diphosphate + AMP  (cytosol)

3. RXN-20080
   ATP + an L-aspartyl-[tRNAAsn] -> ADP + a 4-phosphooxy-L-aspartyl-[tRNAAsn]  (cytosol)

4. RXN-20081
   a 4-phosphooxy-L-aspartyl-[tRNAAsn] + ammonia -> an L-asparaginyl-[tRNAAsn] + phosphate  (cytosol)